Folate biosynthesis in Collinsella sp. An268
Subsystem of 1965612.0 (lanl/friendlyNets), a genome-scale metabolic model of Collinsella sp. An268. It holds 10 reactions and 7 genes.
The model file names no subsystems; reactions are grouped by the subsystem or pathway that their identifiers have in BiGG, VMH, KEGG or MetaCyc, so a group may be only a fragment of its pathway.

reaction | equation | compartment | EC | gene rule | PMID
2-amino-4-hydroxy-6-hydroxymethyl-7,8-dihydropteridine-diphosphate:4-aminobenzoate 2-amino-4-hydroxydihydropteridine-6-methenyltransferase | ABEE + 2-Amino-4-hydroxy-6-hydroxymethyl-7-8-dihydropteridinediphosphate -> PPi + H+ + Dihydropteroate | cytosol | 2.5.1.15 | WP_087204253.1 | -
2-amino-4-hydroxy-6-hydroxymethyl-7,8-dihydropteridine:4-aminobenzoate 2-amino-4-hydroxydihydropteridine-6-methenyltransferase | ABEE + 6-hydroxymethyl dihydropterin <-> H2O + Dihydropteroate | cytosol | 2.5.1.15 | WP_087204253.1 | -
7,8-dihydropteroate:L-glutamate ligase (ADP-forming) | ATP + L-Glutamate + Dihydropteroate -> ADP + Phosphate + H+ + Dihydrofolate | cytosol | 6.3.2.12, 6.3.2.17 | WP_241145853.1 and WP_241145853.1 | -
GTP 8,9-hydrolase | H2O + GTP -> Formamidopyrimidine nucleoside triphosphate | cytosol | 3.5.4.16 | WP_087203633.1 | -
formamidopyrimidine nucleoside triphosphate amidohydrolase | Formamidopyrimidine nucleoside triphosphate + H2O <-> Formate + 2,5-Diaminopyrimidine nucleoside triphosphate + H+ | cytosol | 3.5.4.16 | WP_087203633.1 | -
2,5-Diaminopyrimidine nucleoside triphosphate mutase | 2,5-Diaminopyrimidine nucleoside triphosphate <-> 2,5-Diamino-6-(5'-triphosphoryl-3',4'-trihydroxy-2'-oxopentyl)- amino-4-oxopyrimidine | cytosol | 3.5.4.16 | WP_087205399.1 or WP_087203633.1 | -
2-Amino-4-hydroxy-6-(erythro-1,2,3-trihydroxypropyl) dihydropteridine triphosphate hydrolase | 2,5-Diamino-6-(5'-triphosphoryl-3',4'-trihydroxy-2'-oxopentyl)- amino-4-oxopyrimidine -> 7,8-Dihydroneopterin 3'-triphosphate + H2O | cytosol | 3.5.4.16 | WP_087203633.1 | -
2-Amino-4-hydroxy-6-(erythro-1,2,3-trihydroxypropyl) dihydropteridine triphosphate phosphohydrolase (alkaline optimum) | 3 H2O + 7,8-Dihydroneopterin 3'-triphosphate -> 3 Phosphate + 3 H+ + Dihydroneopterin | cytosol | 3.1.3.1 | WP_087204018.1 or WP_204554967.1 | -
2-amino-4-hydroxy-6-(D-erythro-1,2,3-trihydroxypropyl)-7,8-dihydropteridine glycolaldehyde-lyase | Dihydroneopterin <-> Glycolaldehyde + 6-hydroxymethyl dihydropterin | cytosol | 4.1.2.25 | WP_087204343.1 | -
Tetrahydrofolate:L-glutamate gamma-ligase (ADP-forming) | ATP + L-Glutamate + Tetrahydrofolate -> THF-L-glutamate + ADP + Phosphate + H+ | cytosol | 6.3.2.17 | WP_241145853.1 | -